Arginine biosynthesis - Methanocaldococcus lauensis SG7
KEGG pathway mesg00220
Organism: Methanocaldococcus lauensis SG7 (Prokaryotes > Archaea > Methanobacteriota > Methanocaldococcus)
Derived from the reference map by orthology, which does not show that the pathway is active here.
Class: Metabolism > Amino acid metabolism

Ornithine biosynthesis, glutamate => ornithine (module M00028, complete in this genome):
Step 1: L-Glutamate => N-Acetyl-L-glutamate. Acetyl-CoA + L-Glutamate <=> CoA + N-Acetyl-L-glutamate (R00259, EC 2.3.1.1). Catalysed by glutamate N-acetyltransferase / amino-acid N-acetyltransferase: argJ (MLAUSG7_0386).
Step 2: N-Acetyl-L-glutamate => N-Acetyl-L-glutamate 5-phosphate. ATP + N-Acetyl-L-glutamate <=> ADP + N-Acetyl-L-glutamate 5-phosphate (R02649, EC 2.7.2.8). Catalysed by acetylglutamate kinase: argB (MLAUSG7_1105).
Step 3: N-Acetyl-L-glutamate 5-phosphate => N-Acetyl-L-glutamate 5-semialdehyde. N-Acetyl-L-glutamate 5-semialdehyde + Orthophosphate + NADP+ <=> N-Acetyl-L-glutamate 5-phosphate + NADPH + H+ (R03443, EC 1.2.1.38). Catalysed by N-acetyl-gamma-glutamyl-phosphate reductase: argC (MLAUSG7_0092).
Step 4: N-Acetyl-L-glutamate 5-semialdehyde => N-Acetylornithine. N-Acetylornithine + 2-Oxoglutarate <=> N-Acetyl-L-glutamate 5-semialdehyde + L-Glutamate (R02283, EC 2.6.1.11). Catalysed by acetylornithine/N-succinyldiaminopimelate aminotransferase: argD (MLAUSG7_0426).
Step 5: N-Acetylornithine => L-Ornithine. N-Acetylornithine + H2O <=> Acetate + L-Ornithine (R00669, EC 3.5.1.16). Catalysed by acetylornithine deacetylase: MLAUSG7_1098. Alternatively: N-Acetylornithine + L-Glutamate <=> L-Ornithine + N-Acetyl-L-glutamate (R02282, EC 2.3.1.35). Catalysed by glutamate N-acetyltransferase / amino-acid N-acetyltransferase: argJ.

Arginine biosynthesis, ornithine => arginine (module M00844, complete in this genome):
Step 1: Carbamoyl phosphate + L-Ornithine => L-Citrulline. Carbamoyl phosphate + L-Ornithine <=> Orthophosphate + L-Citrulline (R01398, EC 2.1.3.3). Catalysed by ornithine carbamoyltransferase: argF (MLAUSG7_1366).
Step 2: L-Citrulline + L-Aspartate => N-(L-Arginino)succinate. ATP + L-Citrulline + L-Aspartate <=> AMP + Diphosphate + N-(L-Arginino)succinate (R01954, EC 6.3.4.5). Catalysed by argininosuccinate synthase: argG (MLAUSG7_0521).
Step 3: N-(L-Arginino)succinate => L-Arginine + Fumarate. N-(L-Arginino)succinate <=> Fumarate + L-Arginine (R01086, EC 4.3.2.1). Catalysed by argininosuccinate lyase: argH (MLAUSG7_0891).

Ornithine-ammonia cycle (module M00978, partly present):
Step 1: Ammonia => L-Glutamine. ATP + L-Glutamate + Ammonia <=> ADP + Orthophosphate + L-Glutamine (R00253, EC 6.3.1.2). Catalysed by glutamine synthetase: glnA (MLAUSG7_0822).
Step 2: L-Glutamine => Carbamoyl phosphate. 2 ATP + L-Glutamine + HCO3- + H2O <=> 2 ADP + Orthophosphate + L-Glutamate + Carbamoyl phosphate (R00575, EC 6.3.5.5). Catalysed by carbamoyl-phosphate synthase small subunit: carA (MLAUSG7_0853).
Step 3: Carbamoyl phosphate => L-Citrulline. Reaction R01398 (argF), as in step 1 of module M00844.
Step 4: L-Citrulline => N-(L-Arginino)succinate. Reaction R01954 (argG), as in step 2 of module M00844.
Step 5: N-(L-Arginino)succinate => L-Arginine. Reaction R01086 (argH), as in step 3 of module M00844.
Step 6: L-Arginine => CO2 + Ammonia. Reaction R13308. No gene is listed for this step.

Further reactions:
* N-Acetyl-L-citrulline => L-Citrulline. N-Acetyl-L-citrulline + H2O <=> Acetate + L-Citrulline (R09107, EC 3.5.1.16). Catalysed by acetylornithine deacetylase: MLAUSG7_1098.
* L-Glutamine => Ammonia. L-Glutamine + H2O <=> L-Glutamate + Ammonia (R00256, EC 3.5.1.2, 6.3.5.5). Catalysed by carbamoyl-phosphate synthase small subunit: carA; phosphoribosylformylglycinamidine synthase subunit PurQ / glutaminase: purQ (MLAUSG7_1225).
* 2-Oxoglutarate => L-Glutamate. L-Aspartate + 2-Oxoglutarate <=> Oxaloacetate + L-Glutamate (R00355, EC 2.6.1.1). Catalysed by aspartate aminotransferase: MLAUSG7_0011.

Modules complete in this genome:
* Ornithine biosynthesis, glutamate => ornithine (M00028)
* Arginine biosynthesis, ornithine => arginine (M00844)
